Styrene degradation in Staphylococcus aureus
Subsystem of 72759.16 (emmamglass/PATHGENN), a genome-scale metabolic model of Staphylococcus aureus. It holds 3 reactions and 5 genes.
The model file names no subsystems; reactions are grouped by the subsystem or pathway that their identifiers have in BiGG, VMH, KEGG or MetaCyc, so a group may be only a fragment of its pathway.
Gene identifiers with a prefix, such as vei:Veis_0353, appear to be sequence matches in KEGG and can belong to other species.

1. Acrylamidase (rxn38278_c), EC 3.5.1.4
   Acrylamide + H2O => Acrylate + NH3  (cytosol)
   Genes: vei:Veis_0353 or lagg:B0E33_10030

2. rxn03704 (rxn03704_c), EC 1.13.11.2
   3-Vinylcatechol + O2 => 2-Hydroxy-6-oxoocta-2,4,7-trienoate + H+  (cytosol)
   Genes: sau:SA2310 or sau:SA1037

3. rxn03798 (rxn03798_c), EC 2.8.3.1
   Acetate + Lactoyl-CoA <=> Acetyl-CoA + L-Lactate  (cytosol)
   Genes: sav:SAV0235